A KEGG organism pathway
Organism: Ostrinia nubilalis (European corn borer) (Eukaryotes > Animals > Insects > Lepidoptera)
Projected from a reference pathway through KEGG orthologs, so not all of it need apply to this organism.

## Reaction sequence 1
1. beta-D-Glucose 6-phosphate => D-Glucono-1,5-lactone 6-phosphate. beta-D-Glucose 6-phosphate + NADP+ <=> D-Glucono-1,5-lactone 6-phosphate + NADPH + H+ (R02736, EC 1.1.1.363, 1.1.1.49). Catalysed by glucose-6-phosphate 1-dehydrogenase: Zw (135087953). Alternatively: beta-D-Glucose 6-phosphate + NAD+ <=> D-Glucono-1,5-lactone 6-phosphate + NADH + H+ (R10907, EC 1.1.1.363). Catalysed by glucose-6-phosphate 1-dehydrogenase: Zw.
2. D-Glucono-1,5-lactone 6-phosphate => 6-Phospho-D-gluconate. D-Glucono-1,5-lactone 6-phosphate + H2O <=> 6-Phospho-D-gluconate (R02035, EC 3.1.1.31). Catalysed by 6-phosphogluconolactonase: 6pgl (135083409).
3. 6-Phospho-D-gluconate => D-Ribulose 5-phosphate. 6-Phospho-D-gluconate + NADP+ <=> D-Ribulose 5-phosphate + CO2 + NADPH + H+ (R01528, EC 1.1.1.44). Catalysed by 6-phosphogluconate dehydrogenase: Pgd (135086853). Alternatively: 6-Phospho-D-gluconate + NAD+ <=> D-Ribulose 5-phosphate + CO2 + NADH + H+ (R10221, EC 1.1.1.343). Catalysed by 6-phosphogluconate dehydrogenase: Pgd.
4. D-Ribulose 5-phosphate <=> D-Xylulose 5-phosphate (R01529, EC 5.1.3.1). Catalysed by ribulose-phosphate 3-epimerase: Rpe (135073803).
5. From the product of step 3: D-Ribulose 5-phosphate <=> D-Ribose 5-phosphate. D-Ribose 5-phosphate <=> D-Ribulose 5-phosphate (R01056, EC 5.3.1.6). Catalysed by ribose 5-phosphate isomerase A: Rpi (135073243).
6. D-Ribose 5-phosphate + D-Xylulose 5-phosphate <=> Sedoheptulose 7-phosphate + D-Glyceraldehyde 3-phosphate. Sedoheptulose 7-phosphate + D-Glyceraldehyde 3-phosphate <=> D-Ribose 5-phosphate + D-Xylulose 5-phosphate (R01641, EC 2.2.1.1). Catalysed by transketolase: 135081468.
7. Sedoheptulose 7-phosphate + D-Glyceraldehyde 3-phosphate <=> D-Erythrose 4-phosphate + D-Fructose 6-phosphate (R08575, EC 2.2.1.2). Catalysed by transaldolase: Taldo (135073254).
8. D-Erythrose 4-phosphate + D-Xylulose 5-phosphate <=> D-Fructose 6-phosphate + D-Glyceraldehyde 3-phosphate. D-Fructose 6-phosphate + D-Glyceraldehyde 3-phosphate <=> D-Erythrose 4-phosphate + D-Xylulose 5-phosphate (R01067, EC 2.2.1.1). Catalysed by transketolase: 135081468.
9. D-Fructose 6-phosphate <=> alpha-D-Glucose 6-phosphate. alpha-D-Glucose 6-phosphate <=> D-Fructose 6-phosphate (R13199, EC 5.3.1.9). Catalysed by glucose-6-phosphate isomerase: Pgi (135082757).
10. alpha-D-Glucose 6-phosphate <=> beta-D-Glucose 6-phosphate (R02739, EC 5.3.1.9). Catalysed by glucose-6-phosphate isomerase: Pgi.

## Reaction sequence 2
1. alpha-D-Glucose => alpha-D-Glucose 6-phosphate. ATP + alpha-D-Glucose <=> ADP + alpha-D-Glucose 6-phosphate (R01786, EC 2.7.1.1). Catalysed by hexokinase: Hex-A (135076178), 135084141. Alternatively: alpha-D-Glucose + ADP <=> alpha-D-Glucose 6-phosphate + AMP (R09085, EC 2.7.1.147). Catalysed by ADP-dependent glucokinase: 135078155.
2. alpha-D-Glucose 6-phosphate <=> D-Fructose 6-phosphate. Reaction R13199 (Pgi), as in step 9 of reaction sequence 1.
3. D-Fructose 6-phosphate => D-Fructose 1,6-bisphosphate. ATP + D-Fructose 6-phosphate <=> ADP + D-Fructose 1,6-bisphosphate (R00756, EC 2.7.1.11). Catalysed by 6-phosphofructokinase 1: Pfk (135071725).
4. D-Fructose 1,6-bisphosphate <=> Glycerone phosphate + D-Glyceraldehyde 3-phosphate (R01068, EC 4.1.2.13). Catalysed by fructose-bisphosphate aldolase, class I: 135081978, Ald1 (135082147).
5. Glycerone phosphate <=> D-Glyceraldehyde 3-phosphate. D-Glyceraldehyde 3-phosphate <=> Glycerone phosphate (R01015, EC 5.3.1.1). Catalysed by triosephosphate isomerase (TIM): Tpi (135086518).
6. D-Glyceraldehyde 3-phosphate <=> 3-Phospho-D-glyceroyl phosphate. D-Glyceraldehyde 3-phosphate + Orthophosphate + NAD+ <=> 3-Phospho-D-glyceroyl phosphate + NADH + H+ (R01061, EC 1.2.1.12). Catalysed by glyceraldehyde 3-phosphate dehydrogenase (phosphorylating): 135078779.
7. 3-Phospho-D-glyceroyl phosphate <=> 3-Phospho-D-glycerate. ATP + 3-Phospho-D-glycerate <=> ADP + 3-Phospho-D-glyceroyl phosphate (R01512, EC 2.7.2.3). Catalysed by phosphoglycerate kinase: Pgk (135080408).
8. 3-Phospho-D-glycerate <=> 2-Phospho-D-glycerate. 2-Phospho-D-glycerate <=> 3-Phospho-D-glycerate (R01518, EC 5.4.2.11). Catalysed by 2,3-bisphosphoglycerate-dependent phosphoglycerate mutase: Pglym (135082524).
9. 2-Phospho-D-glycerate <=> Phosphoenolpyruvate. 2-Phospho-D-glycerate <=> Phosphoenolpyruvate + H2O (R00658, EC 4.2.1.11). Catalysed by enolase 1/2/3: Eno (135075211), 135086857.
10. Phosphoenolpyruvate => Pyruvate. ATP + Pyruvate <=> ADP + Phosphoenolpyruvate (R00200, EC 2.7.1.40). Catalysed by pyruvate kinase: 135073753, 135073981, 135074232, 135088303.

## Reaction sequence 3
1. Acetyl-CoA + Oxaloacetate <=> Citrate. Citrate + CoA <=> Acetyl-CoA + H2O + Oxaloacetate (R00351, EC 2.3.3.1). Catalysed by citrate synthase: kdn (135086702).
2. Citrate => Isocitrate. Citrate <=> cis-Aconitate + H2O (R01325, EC 4.2.1.3). Catalysed by aconitate hydratase: mAcon1 (135074697), 135085312. Then: Isocitrate <=> cis-Aconitate + H2O (R01900, EC 4.2.1.3). Catalysed by aconitate hydratase: mAcon1, 135085312. Alternatively: Citrate <=> Isocitrate (R01324, EC 4.2.1.3). Catalysed by aconitate hydratase: mAcon1, 135085312.
3. Isocitrate => 2-Oxoglutarate. Isocitrate + NADP+ <=> Oxalosuccinate + NADPH + H+ (R01899, EC 1.1.1.42). Catalysed by isocitrate dehydrogenase: Idh (135071730), 135082903. Then: Oxalosuccinate <=> 2-Oxoglutarate + CO2 (R00268, EC 1.1.1.42). Catalysed by isocitrate dehydrogenase: Idh, 135082903. Alternatively: Isocitrate + NADP+ <=> 2-Oxoglutarate + CO2 + NADPH + H+ (R00267, EC 1.1.1.42). Catalysed by isocitrate dehydrogenase: Idh, 135082903. Alternatively: Isocitrate + NAD+ <=> 2-Oxoglutarate + CO2 + NADH + H+ (R00709, EC 1.1.1.41). Catalysed by isocitrate dehydrogenase (NAD+): Idh3a (135079201), Idh3b (135083754), Idh3g (135085758).
4. 2-Oxoglutarate + Enzyme N6-(lipoyl)lysine => [Dihydrolipoyllysine-residue succinyltransferase] S-succinyldihydrolipoyllysine. 2-Oxoglutarate + Thiamin diphosphate <=> 3-Carboxy-1-hydroxypropyl-ThPP + CO2 (R00621, EC 1.2.4.2). Catalysed by 2-oxoglutarate dehydrogenase E1 component: 135071627, Nc73EF (135088559). Then: 3-Carboxy-1-hydroxypropyl-ThPP + Enzyme N6-(lipoyl)lysine <=> [Dihydrolipoyllysine-residue succinyltransferase] S-succinyldihydrolipoyllysine + Thiamin diphosphate (R03316, EC 1.2.4.2). Catalysed by 2-oxoglutarate dehydrogenase E1 component: 135071627, Nc73EF. Alternatively: 2-Oxoglutarate + Enzyme N6-(lipoyl)lysine <=> [Dihydrolipoyllysine-residue succinyltransferase] S-succinyldihydrolipoyllysine + CO2 (R01700, EC 1.2.4.2). Catalysed by 2-oxoglutarate dehydrogenase E1 component: 135071627, Nc73EF.
5. [Dihydrolipoyllysine-residue succinyltransferase] S-succinyldihydrolipoyllysine => Succinyl-CoA + Enzyme N6-(dihydrolipoyl)lysine. Succinyl-CoA + Enzyme N6-(dihydrolipoyl)lysine <=> CoA + [Dihydrolipoyllysine-residue succinyltransferase] S-succinyldihydrolipoyllysine (R02570, EC 2.3.1.61). Catalysed by 2-oxoglutarate dehydrogenase E2 component (dihydrolipoamide succinyltransferase): 135080896, 135086106.
6. Enzyme N6-(dihydrolipoyl)lysine => Enzyme N6-(lipoyl)lysine. Enzyme N6-(dihydrolipoyl)lysine + NAD+ <=> Enzyme N6-(lipoyl)lysine + NADH + H+ (R07618, EC 1.8.1.4). Catalysed by dihydrolipoyl dehydrogenase: DLDH (135071087).
7. Succinyl-CoA <=> Succinate. GTP + Succinate + CoA <=> GDP + Orthophosphate + Succinyl-CoA (R00432, EC 6.2.1.4). Catalysed by succinyl-CoA synthetase alpha subunit: Scsalpha1 (135081588); succinyl-CoA synthetase beta subunit: ScsbetaG (135081354), ScsbetaA (135082396). Alternatively: ITP + Succinate + CoA <=> IDP + Orthophosphate + Succinyl-CoA (R00727, EC 6.2.1.4). Catalysed by succinyl-CoA synthetase alpha subunit: Scsalpha1; succinyl-CoA synthetase beta subunit: ScsbetaG, ScsbetaA.
8. Succinate <=> Fumarate. Quinone + Succinate <=> Hydroquinone + Fumarate (R02164, EC 1.3.5.1). Catalysed by succinate dehydrogenase (ubiquinone) flavoprotein subunit: SdhA (135078932), 135087107; succinate dehydrogenase (ubiquinone) iron-sulfur subunit: 135081301, SdhB (135083706); succinate dehydrogenase (ubiquinone) cytochrome b560 subunit: 135076149, 135087012; succinate dehydrogenase (ubiquinone) membrane anchor subunit: SdhD (135080493).
9. Fumarate <=> (S)-Malate. (S)-Malate <=> Fumarate + H2O (R01082, EC 4.2.1.2). Catalysed by fumarate hydratase, class II: 135077972.
10. (S)-Malate <=> Oxaloacetate. (S)-Malate + NAD+ <=> Oxaloacetate + NADH + H+ (R00342, EC 1.1.1.37). Catalysed by malate dehydrogenase: Mdh1 (135072675); malate dehydrogenase: 135075544, 135078939, Mdh2 (135082075).

## Reaction sequence 4
1. Propanoyl-CoA => Propenoyl-CoA. Electron-transferring flavoprotein + Propanoyl-CoA <=> Reduced electron-transferring flavoprotein + Propenoyl-CoA (R04432, EC 1.3.8.1). Catalysed by butyryl-CoA dehydrogenase: Arc42 (135082340). Alternatively: Propanoyl-CoA + Oxygen <=> Propenoyl-CoA + Hydrogen peroxide (R12356, EC 1.3.3.6). Catalysed by acyl-CoA oxidase: Acox3 (135072057), 135072062, 135081736, 135082408, 135082506, 135082615, 135083197, 135084365.
2. Propenoyl-CoA => 3-Hydroxypropionyl-CoA. 3-Hydroxypropionyl-CoA <=> Propenoyl-CoA + H2O (R03045, EC 4.2.1.17). Catalysed by enoyl-CoA hydratase: Echs1 (135074398).
3. 3-Hydroxypropionyl-CoA => 3-Hydroxypropanoate. 3-Hydroxypropanoate + CoA <=> 3-Hydroxypropionyl-CoA + H2O (R03158, EC 3.1.2.4). Catalysed by 3-hydroxyisobutyryl-CoA hydrolase: Hibch (135073698).
4. 3-Hydroxypropanoate => 3-Oxopropanoate. 3-Hydroxypropanoate + NAD+ <=> 3-Oxopropanoate + NADH + H+ (R01608, EC 1.1.1.59). Catalysed by 3-hydroxyisobutyrate/3-hydroxypropionate dehydrogenase: hibadh (135074710).
5. 3-Oxopropanoate => Acetyl-CoA. 3-Oxopropanoate + CoA + NAD+ <=> Acetyl-CoA + CO2 + NADH + H+ (R00705, EC 1.2.1.18, 1.2.1.27). Catalysed by malonate-semialdehyde dehydrogenase (acetylating) / methylmalonate-semialdehyde dehydrogenase: 135078086. Alternatively: 3-Oxopropanoate + CoA + NADP+ <=> Acetyl-CoA + CO2 + NADPH + H+ (R00706, EC 1.2.1.18). Catalysed by malonate-semialdehyde dehydrogenase (acetylating) / methylmalonate-semialdehyde dehydrogenase: 135078086.

## Reaction sequence 5
1. Glycine + Lipoylprotein <=> [Protein]-S8-aminomethyldihydrolipoyllysine + CO2 (R03425, EC 1.4.4.2). Catalysed by glycine cleavage system P protein (glycine dehydrogenase): 135088654.
2. [Protein]-S8-aminomethyldihydrolipoyllysine + Tetrahydrofolate <=> Dihydrolipoylprotein + 5,10-Methylenetetrahydrofolate + Ammonia (R04125, EC 2.1.2.10). Catalysed by glycine cleavage system T protein (aminomethyltransferase): 135081549.
3. Dihydrolipoylprotein => Lipoylprotein. Dihydrolipoylprotein + NAD+ <=> Lipoylprotein + NADH + H+ (R03815, EC 1.8.1.4). Catalysed by dihydrolipoyl dehydrogenase: DLDH.
4. From the substrate of step 2: Glycine + Tetrahydrofolate => Ammonia + 5,10-Methylenetetrahydrofolate. Glycine + Tetrahydrofolate + NAD+ <=> 5,10-Methylenetetrahydrofolate + Ammonia + CO2 + NADH + H+ (R01221, EC 1.4.1.27). Catalysed by glycine cleavage system P protein (glycine dehydrogenase): 135088654; dihydrolipoyl dehydrogenase: DLDH; glycine cleavage system T protein (aminomethyltransferase): 135081549; glycine cleavage system H protein: 135077411, 135087247.

## Reaction sequence 6
1. 3-Phospho-D-glycerate => 3-Phosphonooxypyruvate. 3-Phospho-D-glycerate + NAD+ <=> 3-Phosphonooxypyruvate + NADH + H+ (R01513, EC 1.1.1.95). Catalysed by D-3-phosphoglycerate dehydrogenase / 2-oxoglutarate reductase: 135087241.
2. 3-Phosphonooxypyruvate => O-Phospho-L-serine. O-Phospho-L-serine + 2-Oxoglutarate <=> 3-Phosphonooxypyruvate + L-Glutamate (R04173, EC 2.6.1.52). Catalysed by phosphoserine aminotransferase: Psat1 (135073859).
3. O-Phospho-L-serine => L-Serine. O-Phospho-L-serine + H2O <=> L-Serine + Orthophosphate (R00582, EC 3.1.3.3). Catalysed by phosphoserine phosphatase: aay (135075280).

## Reaction sequence 7 (genes listed for only part of it)
1. CO2 + D-Ribulose 1,5-bisphosphate => 3-Phospho-D-glycerate. Reaction R00024. No gene is listed for this step.
2. 3-Phospho-D-glycerate <=> 3-Phospho-D-glyceroyl phosphate. Reaction R01512 (Pgk), as in step 7 of reaction sequence 2.
3. 3-Phospho-D-glyceroyl phosphate <=> D-Glyceraldehyde 3-phosphate. Reaction R01061 (135078779), as in step 6 of reaction sequence 2.
4. D-Glyceraldehyde 3-phosphate <=> Glycerone phosphate. Reaction R01015 (Tpi), as in step 5 of reaction sequence 2.
5. D-Glyceraldehyde 3-phosphate + Glycerone phosphate <=> D-Fructose 1,6-bisphosphate. Reaction R01068 (135081978, Ald1), as in step 4 of reaction sequence 2.
6. D-Fructose 1,6-bisphosphate => D-Fructose 6-phosphate. D-Fructose 1,6-bisphosphate + H2O <=> D-Fructose 6-phosphate + Orthophosphate (R00762, EC 3.1.3.11). Catalysed by fructose-1,6-bisphosphatase I: fbp (135079106).
7. D-Fructose 6-phosphate + D-Glyceraldehyde 3-phosphate <=> D-Erythrose 4-phosphate + D-Xylulose 5-phosphate. Reaction R01067 (135081468), as in step 8 of reaction sequence 1.
8. D-Erythrose 4-phosphate + Glycerone phosphate => Sedoheptulose 1,7-bisphosphate. Sedoheptulose 1,7-bisphosphate <=> Glycerone phosphate + D-Erythrose 4-phosphate (R01829, EC 4.1.2.13). Catalysed by fructose-bisphosphate aldolase, class I: 135081978, Ald1.
9. From the product of step 7: D-Erythrose 4-phosphate + D-Fructose 6-phosphate <=> Sedoheptulose 7-phosphate + D-Glyceraldehyde 3-phosphate. Reaction R08575 (Taldo), as in step 7 of reaction sequence 1.
10. From the product of step 8: Sedoheptulose 1,7-bisphosphate => Sedoheptulose 7-phosphate. Reaction R01845. No gene is listed for this step.
11. Sedoheptulose 7-phosphate + D-Glyceraldehyde 3-phosphate <=> D-Ribose 5-phosphate + D-Xylulose 5-phosphate. Reaction R01641 (135081468), as in step 6 of reaction sequence 1.
12. D-Ribose 5-phosphate <=> D-Ribulose 5-phosphate. Reaction R01056 (Rpi), as in step 5 of reaction sequence 1.
13. From the product of step 11: D-Xylulose 5-phosphate <=> D-Ribulose 5-phosphate. Reaction R01529 (Rpe), as in step 4 of reaction sequence 1.
14. D-Ribulose 5-phosphate => D-Ribulose 1,5-bisphosphate. Reaction R01523. No gene is listed for this step.

## Reaction sequence 8 (genes listed for only part of it)
1. D-Ribulose 1,5-bisphosphate => 2-Phosphoglycolate + 3-Phospho-D-glycerate. Reaction R03140. No gene is listed for this step.
2. 2-Phosphoglycolate => Glycolate. 2-Phosphoglycolate + H2O <=> Glycolate + Orthophosphate (R01334, EC 3.1.3.18). Catalysed by phosphoglycolate phosphatase: 135077177.
3. Glycolate + Oxygen <=> Glyoxylate + Hydrogen peroxide (R00475, EC 1.1.3.15). Catalysed by (S)-2-hydroxy-acid oxidase: Hao (135086552).
4. Hydrogen peroxide => Oxygen. 2 Hydrogen peroxide <=> Oxygen + 2 H2O (R00009, EC 1.11.1.6). Catalysed by catalase: 135071311, 135071548, 135072288, 135075834, Cat (135086643).
5. From the product of step 3: Glyoxylate + L-Glutamate => 2-Oxoglutarate + Glycine. Glycine + 2-Oxoglutarate <=> Glyoxylate + L-Glutamate (R00372, EC 2.6.1.44). Catalysed by alanine-glyoxylate transaminase / (R)-3-amino-2-methylpropionate-pyruvate transaminase: 135077717, 135086785; alanine-glyoxylate transaminase / serine-glyoxylate transaminase / serine-pyruvate transaminase: Agxt (135075568).
  Alternative to step 5: Glyoxylate => Glycine. L-Alanine + Glyoxylate <=> Pyruvate + Glycine (R00369, EC 2.6.1.44). Catalysed by alanine-glyoxylate transaminase / (R)-3-amino-2-methylpropionate-pyruvate transaminase: 135077717, 135086785; alanine-glyoxylate transaminase / serine-glyoxylate transaminase / serine-pyruvate transaminase: Agxt.
6. Glycine => L-Serine. 5,10-Methylenetetrahydrofolate + Glycine + H2O <=> Tetrahydrofolate + L-Serine (R00945, EC 2.1.2.1). Catalysed by glycine hydroxymethyltransferase: Shmt (135074643).
7. L-Serine + Glyoxylate <=> Hydroxypyruvate + Glycine (R00588, EC 2.6.1.45). Catalysed by alanine-glyoxylate transaminase / serine-glyoxylate transaminase / serine-pyruvate transaminase: Agxt.
8. Hydroxypyruvate => D-Glycerate. Reaction R01388 or R01392. No gene is listed for this step.
9. D-Glycerate => 3-Phospho-D-glycerate. Reaction R01514. No gene is listed for this step.
10. From the product of step 7: Glycine => Ammonia. Reaction R01221 (135088654, DLDH, 135081549, 135077411, 135087247), as in step 4 of reaction sequence 5.

## Further reactions
  Crotonoyl-CoA <=> (S)-3-Hydroxybutanoyl-CoA. (S)-3-Hydroxybutanoyl-CoA <=> Crotonoyl-CoA + H2O (R03026, EC 4.2.1.17). Catalysed by enoyl-CoA hydratase: Echs1.
  Acetoacetyl-CoA <=> Acetyl-CoA. 2 Acetyl-CoA <=> CoA + Acetoacetyl-CoA (R00238, EC 2.3.1.9). Catalysed by acetyl-CoA C-acetyltransferase: Acat1 (135076266).
  D-Glycerate => 2-Phospho-D-glycerate. D-Glycerate + ATP <=> 2-Phospho-D-glycerate + ADP (R08572, EC 2.7.1.165). Catalysed by glycerate 2-kinase: 135083924.
  Oxaloacetate <=> L-Aspartate. L-Aspartate + 2-Oxoglutarate <=> Oxaloacetate + L-Glutamate (R00355, EC 2.6.1.1). Catalysed by aspartate aminotransferase, cytoplasmic: Got1 (135084994); aspartate aminotransferase, mitochondrial: Got2 (135087640).
  Pyruvate <=> L-Alanine. L-Alanine + 2-Oxoglutarate <=> Pyruvate + L-Glutamate (R00258, EC 2.6.1.2). Catalysed by alanine transaminase: 135077761, 135077762.
  Acetate => Acetyl-CoA. ATP + Acetate + CoA <=> AMP + Diphosphate + Acetyl-CoA (R00235, EC 6.2.1.1). Catalysed by acetyl-CoA synthetase: AcCoAS (135086810).
  (S)-Malate <=> Pyruvate + CO2. (S)-Malate + NADP+ <=> Pyruvate + CO2 + NADPH + H+ (R00216, EC 1.1.1.40). Catalysed by malate dehydrogenase (oxaloacetate-decarboxylating)(NADP+): 135076494, Men-b (135076837), 135076961.
  O-Acetyl-L-serine + Hydrogen sulfide => L-Cysteine. O-Acetyl-L-serine + Hydrogen sulfide <=> L-Cysteine + Acetate (R00897, EC 2.5.1.47). Catalysed by cysteine synthase: 135077137.
  D-Ribose 5-phosphate <=> 5-Phospho-alpha-D-ribose 1-diphosphate. ATP + D-Ribose 5-phosphate <=> AMP + 5-Phospho-alpha-D-ribose 1-diphosphate (R01049, EC 2.7.6.1). Catalysed by ribose-phosphate pyrophosphokinase: Prps (135079246), 135079278.
  2-Oxoglutarate <=> L-Glutamate. L-Glutamate + NADP+ + H2O <=> 2-Oxoglutarate + Ammonia + NADPH + H+ (R00248, EC 1.4.1.3). Catalysed by glutamate dehydrogenase (NAD(P)+): 135076756, Gdh (135076871).
  Pyruvate => Acetyl-CoA. Pyruvate + CoA + NAD+ <=> Acetyl-CoA + CO2 + NADH + H+ (R00209, EC 1.2.1.104). Catalysed by pyruvate dehydrogenase E1 component subunit alpha: L(b002) (135081139); pyruvate dehydrogenase E1 component subunit beta: Pdhb (135076745); dihydrolipoyl dehydrogenase: DLDH; pyruvate dehydrogenase E2 component (dihydrolipoyllysine-residue acetyltransferase): muc (135078910).
  Butanoyl-CoA => Crotonoyl-CoA. Butanoyl-CoA + FAD <=> FADH2 + Crotonoyl-CoA (R01175, EC 1.3.3.6, 1.3.8.1). Catalysed by acyl-CoA oxidase: Acox3, 135072062, 135081736, 135082408, 135082506, 135082615, 135083197, 135084365; butyryl-CoA dehydrogenase: Arc42.
  2-Oxoglutarate => Succinyl-CoA. 2-Oxoglutarate + CoA + NAD+ <=> Succinyl-CoA + CO2 + NADH + H+ (R08549, EC 1.2.1.105). Catalysed by 2-oxoglutarate dehydrogenase E1 component: 135071627, Nc73EF; dihydrolipoyl dehydrogenase: DLDH; 2-oxoglutarate dehydrogenase E2 component (dihydrolipoamide succinyltransferase): 135080896, 135086106.
  alpha-D-Glucose 6-phosphate <=> beta-D-Fructose 6-phosphate (R02740, EC 5.3.1.9). Catalysed by glucose-6-phosphate isomerase: Pgi.
  L-Serine => Ammonia + Pyruvate. L-Serine <=> Pyruvate + Ammonia (R00220, EC 4.3.1.19). Catalysed by threonine dehydratase: 135080389, 135080390, 135080391, 135080557, 135080558, 135080559.
  Formaldehyde => Formate. S-Formylglutathione + H2O <=> Formate + Glutathione (R00527, EC 3.1.2.12). Catalysed by S-formylglutathione hydrolase: 135081698.
  Formaldehyde => Formate. S-(Hydroxymethyl)glutathione + NAD+ <=> S-Formylglutathione + NADH + H+ (R06983, EC 1.1.1.284). Catalysed by S-(hydroxymethyl)glutathione dehydrogenase / alcohol dehydrogenase: Fdh (135077237).
  D-Glucono-1,5-lactone => D-Gluconic acid. D-Glucono-1,5-lactone + H2O <=> D-Gluconic acid (R01519, EC 3.1.1.17). Catalysed by gluconolactonase: 135076027, 135081569, 135081580.

The pathway described above: Carbon metabolism - Ostrinia nubilalis (European corn borer)
KEGG pathway onu01200
Class: Pathway map

Carbon metabolism is the most basic aspect of life. This map presents an overall view of central carbon metabolism, where the number of carbons is shown for each compound denoted by a circle, excluding a cofactor (CoA, CoM, THF, or THMPT) that is replaced by an asterisk. The map contains carbon utilization pathways of glycolysis (map00010), pentose phosphate pathway (map00030), and citrate cycle (map00020), and six known carbon fixation pathways (map00710 and map00720) as well as some pathways of methane metabolism (map00680). The six carbon fixation pathways are: (1) reductive pentose phosphate cycle (Calvin cycle) in plants and cyanobacteria that perform oxygenic photosynthesis, (2) reductive citrate cycle in photosynthetic green sulfur bacteria and some chemolithoautotrophs, (3) 3-hydroxypropionate bi-cycle in photosynthetic green nonsulfur bacteria, two variants of 4-hydroxybutyrate pathways in Crenarchaeota called (4) hydroxypropionate-hydroxybutyrate cycle and (5) dicarboxylate-hydroxybutyrate cycle, and (6) reductive acetyl-CoA pathway in methanogenic bacteria.

## Modules complete in this genome
  Serine biosynthesis, glycerate-3P => serine (M00020)
  Citrate cycle, first carbon oxidation, oxaloacetate => 2-oxoglutarate (M00010)
  Citrate cycle, second carbon oxidation, 2-oxoglutarate => oxaloacetate (M00011)
  Glycolysis, core module involving three-carbon compounds (M00002)
  Pentose phosphate pathway (Pentose phosphate cycle) (M00004)
  PRPP biosynthesis, ribose-5P => PRPP (M00005)
  Pentose phosphate pathway, oxidative phase, glucose-6P => ribulose-5P (M00006)
  Glycolysis (Embden-Meyerhof pathway), glucose => pyruvate (M00001)
  Pentose phosphate pathway, non-oxidative phase, fructose-6P => ribose-5P (M00007)
  Citrate cycle (TCA cycle, Krebs cycle) (M00009)
  Malonate semialdehyde pathway, propanoyl-CoA => acetyl-CoA (M00013)
  Glycine cleavage system (M00621)
  Pyruvate oxidation, pyruvate => acetyl-CoA (M00307)
